# Terpenoid backbone biosynthesis - Helicobacter pylori Shi417
KEGG pathway hhr00900
Organism: Helicobacter pylori Shi417 (Prokaryotes > Bacteria > Campylobacterota > Helicobacter)
The steps and any description are KEGG's general ones. This genome's genes are matched to them by orthology.
Class: Metabolism > Metabolism of terpenoids and polyketides

Terpenoids, also known as isoprenoids, are a large class of natural products consisting of isoprene (C5) units. There are two biosynthetic pathways, the mevalonate pathway and the non-mevalonate pathway or the MEP/DOXP pathway, for the terpenoid building blocks: isopentenyl diphosphate (IPP) and dimethylallyl diphosphate (DMAPP). The action of prenyltransferases then generates higher-order building blocks: geranyl diphosphate (GPP), farsenyl diphosphate (FPP), and geranylgeranyl diphosphate (GGPP), which are the precursors of monoterpenoids (C10), sesquiterpenoids (C15), and diterpenoids (C20), respectively. Condensation of these building blocks gives rise to the precursors of sterols (C30) and carotenoids (C40). The MEP/DOXP pathway is absent in higher animals and fungi, but in green plants the MEP/DOXP and mevalonate pathways co-exist in separate cellular compartments. The MEP/DOXP pathway, operating in the plastids, is responsible for the formation of essential oil monoterpenes and linalyl acetate, some sesquiterpenes, diterpenes, and carotenoids and phytol. The mevalonate pathway, operating in the cytosol, gives rise to triterpenes, sterols, and most sesquiterpenes.

C5 isoprenoid biosynthesis, non-mevalonate pathway (module M00096, partly present)
Step 1: D-Glyceraldehyde 3-phosphate + Pyruvate <=> 1-Deoxy-D-xylulose 5-phosphate. Pyruvate + D-Glyceraldehyde 3-phosphate <=> 1-Deoxy-D-xylulose 5-phosphate + CO2 (R05636, EC 2.2.1.7). Catalysed by 1-deoxy-D-xylulose-5-phosphate synthase: HPSH417_01760.
Step 2: 1-Deoxy-D-xylulose 5-phosphate => 2-C-Methyl-D-erythritol 4-phosphate. 2-C-Methyl-D-erythritol 4-phosphate + NADP+ <=> 1-Deoxy-D-xylulose 5-phosphate + NADPH + H+ (R05688, EC 1.1.1.267). Catalysed by 1-deoxy-D-xylulose-5-phosphate reductoisomerase: HPSH417_01085.
Step 3: 2-C-Methyl-D-erythritol 4-phosphate => 4-(Cytidine 5'-diphospho)-2-C-methyl-D-erythritol. 2-C-Methyl-D-erythritol 4-phosphate + CTP <=> 4-(Cytidine 5'-diphospho)-2-C-methyl-D-erythritol + Diphosphate (R05633, EC 2.7.7.60). Catalysed by 2-C-methyl-D-erythritol 4-phosphate cytidylyltransferase / 2-C-methyl-D-erythritol 2,4-cyclodiphosphate synthase: ispDF (HPSH417_02135).
Step 4: 4-(Cytidine 5'-diphospho)-2-C-methyl-D-erythritol => 2-Phospho-4-(cytidine 5'-diphospho)-2-C-methyl-D-erythritol. 4-(Cytidine 5'-diphospho)-2-C-methyl-D-erythritol + ATP <=> 2-Phospho-4-(cytidine 5'-diphospho)-2-C-methyl-D-erythritol + ADP (R05634, EC 2.7.1.148). Catalysed by 4-diphosphocytidyl-2-C-methyl-D-erythritol kinase: HPSH417_07010.
Step 5: 2-Phospho-4-(cytidine 5'-diphospho)-2-C-methyl-D-erythritol => 2-C-Methyl-D-erythritol 2,4-cyclodiphosphate. 2-Phospho-4-(cytidine 5'-diphospho)-2-C-methyl-D-erythritol <=> 2-C-Methyl-D-erythritol 2,4-cyclodiphosphate + CMP (R05637, EC 4.6.1.12). Catalysed by 2-C-methyl-D-erythritol 4-phosphate cytidylyltransferase / 2-C-methyl-D-erythritol 2,4-cyclodiphosphate synthase: ispDF.
Step 6: 2-C-Methyl-D-erythritol 2,4-cyclodiphosphate => 1-Hydroxy-2-methyl-2-butenyl 4-diphosphate. 2-C-Methyl-D-erythritol 2,4-cyclodiphosphate + 2 Reduced ferredoxin <=> 1-Hydroxy-2-methyl-2-butenyl 4-diphosphate + H2O + 2 Oxidized ferredoxin (R08689, EC 1.17.7.1). Catalysed by (E)-4-hydroxy-3-methylbut-2-enyl-diphosphate synthase: ispG (HPSH417_03020). Alternatively: 1-Hydroxy-2-methyl-2-butenyl 4-diphosphate + H2O + Oxidized flavodoxin <=> 2-C-Methyl-D-erythritol 2,4-cyclodiphosphate + Reduced flavodoxin (R10859, EC 1.17.7.3). Catalysed by (E)-4-hydroxy-3-methylbut-2-enyl-diphosphate synthase: ispG.
Step 7: 1-Hydroxy-2-methyl-2-butenyl 4-diphosphate => Isopentenyl diphosphate. 1-Hydroxy-2-methyl-2-butenyl 4-diphosphate + 2 Reduced ferredoxin + 2 H+ <=> Isopentenyl diphosphate + 2 Oxidized ferredoxin + H2O (R05884, EC 1.17.7.4). Catalysed by 4-hydroxy-3-methylbut-2-en-1-yl diphosphate reductase: ispH (HPSH417_04960).
Step 8: Isopentenyl diphosphate <=> Dimethylallyl diphosphate. Reaction R01123. No gene is listed for this step.

C10-C20 isoprenoid biosynthesis, bacteria (module M00364, partly present)
Step 1: Dimethylallyl diphosphate + Isopentenyl diphosphate => Geranyl diphosphate. Dimethylallyl diphosphate + Isopentenyl diphosphate <=> Diphosphate + Geranyl diphosphate (R01658, EC 2.5.1.1). Catalysed by farnesyl diphosphate synthase: HPSH417_04510.
Step 2: Geranyl diphosphate + Isopentenyl diphosphate => trans,trans-Farnesyl diphosphate. Geranyl diphosphate + Isopentenyl diphosphate <=> Diphosphate + trans,trans-Farnesyl diphosphate (R02003, EC 2.5.1.10). Catalysed by farnesyl diphosphate synthase: HPSH417_04510.
Step 3: trans,trans-Farnesyl diphosphate + Isopentenyl diphosphate => Geranylgeranyl diphosphate. Reaction R02061. No gene is listed for this step.

Further reactions
Acetyl-CoA <=> Acetoacetyl-CoA. 2 Acetyl-CoA <=> CoA + Acetoacetyl-CoA (R00238, EC 2.3.1.9). Catalysed by acetyl-CoA C-acetyltransferase: HPSH417_03305.
trans-Anhydromevalonate 5-phosphate => Isopentenyl phosphate. trans-Anhydromevalonate 5-phosphate <=> Isopentenyl phosphate + CO2 (R12895, EC 4.1.1.126). Catalysed by flavin prenyltransferase: HPSH417_07195.
1-Hydroxy-2-methyl-2-butenyl 4-diphosphate => Dimethylallyl diphosphate. Dimethylallyl diphosphate + 2 Oxidized ferredoxin + H2O <=> 1-Hydroxy-2-methyl-2-butenyl 4-diphosphate + 2 Reduced ferredoxin + 2 H+ (R08210, EC 1.17.7.4). Catalysed by 4-hydroxy-3-methylbut-2-en-1-yl diphosphate reductase: ispH.
trans,trans-Farnesyl diphosphate => di-trans,poly-cis-Undecaprenyl diphosphate. trans,trans-Farnesyl diphosphate + 8 Isopentenyl diphosphate <=> di-trans,poly-cis-Undecaprenyl diphosphate + 8 Diphosphate (R06447, EC 2.5.1.31). Catalysed by undecaprenyl diphosphate synthase: HPSH417_05985.
trans,trans-Farnesyl diphosphate => all-trans-Octaprenyl diphosphate. trans,trans-Farnesyl diphosphate + 5 Isopentenyl diphosphate <=> all-trans-Octaprenyl diphosphate + 5 Diphosphate (R09248, EC 2.5.1.90). Catalysed by octaprenyl-diphosphate synthase: HPSH417_01210.
